ecoli_k12 (kshitijtandon/fisabio-gapseq-workshop): D-galactose degradation I (Leloir pathway)
Organism: an organism or community that the file does not name
14 reactions and 6 genes.

reaction | equation | compartment | EC | gene rule | PMID
rxn00214_c0: UDPglucose 4-epimerase | UDP-glucose <-> UDP-galactose | cytosol | 5.1.3.2 | NP_415280.3 | -
rxn00701_c0: UDPglucose:alpha-D-galactose-1-phosphate uridylyltransferase | UDP-glucose + D-Galactose 1-phosphate <-> Glucose-1-phosphate + UDP-galactose | cytosol | 2.7.7.12 | NP_415279.1 | -
rxn00704_c0: alpha-D-Glucose 1-phosphate 1,6-phosphomutase | Glucose-1-phosphate <-> D-glucose-6-phosphate | cytosol | 5.4.2.2, 2.7.5.1 | NP_416552.1 | -
rxn12204_c0: alpha-D-glucose 1,6-phosphomutase | Glucose-1-phosphate <-> beta-D-Glucose 6-phosphate | cytosol | 5.4.2.2, 2.7.5.1 | NP_416552.1 | -
rxn00295_c0: UDP-N-acetyl-D-glucosamine 4-epimerase | UDP-N-acetylglucosamine <-> UDP-N-acetyl-D-galactosamine | cytosol | 5.1.3.2 | NP_415280.3 | -
rxn00778_c0: D-Ribose 1,5-phosphomutase | Ribose 1-phosphate <-> ribose-5-phosphate | cytosol | 5.4.2.7, 2.7.5.6 | NP_416552.1 or NP_418800.1 | -
rxn01171_c0: D-glucose 1-epimerase | D-Glucose <-> beta-D-Glucose | cytosol | 5.1.3.3 | NP_415277.1 | -
rxn02138_c0: dTDPglucose 4-epimerase | dTDPglucose <-> dTDP-galactose | cytosol | 5.1.3.2 | NP_415280.3 | -
rxn02379_c0: alpha-D-Hexose 1-phosphate 1,6-phosphomutase | alpha-D-Hexose 1-phosphate <-> alpha-D-Hexose 6-phosphate | cytosol | 5.4.2.2, 2.7.5.1 | NP_416552.1 | -
rxn08582_c0: aldose-1-epimerase | beta D-Galactose <-> Galactose | cytosol | 5.1.3.3 | NP_415277.1 | -
rxn00808_c0: ATP:D-galactose 1-phosphotransferase | ATP + Galactose -> H+ + ADP + D-Galactose 1-phosphate | cytosol | 2.7.1.6 | NP_415278.1 | -
rxn15115_c0: D-Ribose 1,5-phosphomutase | Ribose 1-phosphate <-> alpha-D-Ribose 5-phosphate | cytosol | 5.4.2.7, 2.7.5.6 | NP_416552.1 or NP_418800.1 | -
rxn15120_c0: ATP:D-galactose 1-phosphotransferase | ATP + beta D-Galactose -> H+ + ADP + D-Galactose 1-phosphate | cytosol | 2.7.1.6 | NP_415278.1 | -
rxn15121_c0: ATP:D-galactose 1-phosphotransferase | ATP + alpha-D-Galactose -> H+ + ADP + D-Galactose 1-phosphate | cytosol | 2.7.1.6 | NP_415278.1 | -

Genes: NP_415280.3, NP_415279.1, NP_416552.1, NP_418800.1, NP_415278.1, NP_415277.1